Anaplerotic Reactions in Cutibacterium granulosum DSM 20700
Subsystem of EMBL GEMs Cutibacterium granulosum DSM 20700, a genome-scale metabolic model of Cutibacterium granulosum DSM 20700. It holds 3 reactions and 4 genes.
The model file names no subsystems; reactions are grouped by the subsystem or pathway that their identifiers have in BiGG, VMH, KEGG or MetaCyc, so a group may be only a fragment of its pathway.

1. Malic enzyme (NAD), EC 1.1.1.39
   L-Malate + NAD+ -> CO2 + NADH + Pyruvate  (cytosol)
   Genes: WP_021104436.1

2. Inorganic diphosphatase, EC 3.6.1.1
   H2O + Diphosphate -> H+ + 2 Phosphate  (cytosol)
   Genes: TPCG7_RS08030 [WP_021104042_1] or WP_021104843.1 or WP_036978669.1

3. Inorganic triphosphatase, EC 3.6.1.25
   H2O + Inorganic triphosphate -> H+ + Phosphate + Diphosphate  (cytosol)
   Genes: WP_021104843.1

Genes: WP_021104436.1, TPCG7_RS08030, WP_021104843.1, WP_036978669.1